One subsystem of AGORA2 Klebsiella pneumoniae subsp pneumoniae WGLW2, a genome-scale metabolic model of Klebsiella pneumoniae subsp pneumoniae WGLW2, version 2.01: 18 reactions and 28 genes.
Reactions are grouped by the subsystem they have in other AGORA2 strains.

- Muconolactone ⇌ 5-Oxo-4,5-dihydrofuran-2-acetate in the cytoplasm. 2-Oxo-2,5-dihydrofuran-5-acetate delta3-delat2-isomerase (EC 5.3.3.4), encoded by HMPREF1306_RS14255. MetaNetX MNXR3657.
- 5-Oxo-4,5-dihydrofuran-2-acetate + H2O → 3-Oxoadipate + H+ in the cytoplasm. 3-oxoadipate enol-lactone hydrolase (EC 3.1.1.24), encoded by HMPREF1306_RS14715 or HMPREF1306_RS15960. MetaNetX MNXR4008.
- 2-Hydroxymuconate ⇌ 4-Oxalocrotonate in the cytoplasm. 4-oxalocrotonate tautomerase (EC 5.3.2.6), encoded by WP_004175282.1 or HMPREF1306_RS11300. MetaNetX MNXR59574.
- Protocatechuate + O2 → 3-Carboxy-cis,cis-muconate + 2 H+ in the cytoplasm. protocatechuate 3,4-dioxygenase (EC 1.13.11.3), encoded by HMPREF1306_RS13880 or HMPREF1306_RS13885. MetaNetX MNXR4119.
- 2-Carboxy-2,5-dihydro-5-oxofuran-2-acetate ⇌ 3-Carboxy-cis,cis-muconate + H+ in the cytoplasm. 2-Carboxy-2,5-dihydro-5-oxofuran-2-acetate lyase (decyclizing) (EC 5.5.1.2), encoded by WP_004179694.1 or HMPREF1306_RS15965. MetaNetX MNXR3655.
- benzoate + H+ + NADH + O2 → cis-1,2-dihydroxycyclohexa-3,5-diene-1-carboxylate + NAD+ in the cytoplasm. benzoate 1,2-dioxygenase (EC 1.14.12.10), encoded by HMPREF1306_RS14270 or HMPREF1306_RS14265. MetaNetX MNXR986.
- cis-1,2-dihydroxycyclohexa-3,5-diene-1-carboxylate + NAD+ → Catechol + CO2 + H+ + NADH in the cytoplasm. 1,2-dihydrodihydroxybenzoate dehydrogenase (EC 1.3.1.25), encoded by HMPREF1306_RS14280 or WP_002893888.1. MetaNetX MNXR989.
- Catechol + O2 → cis,cis-Muconate + H+ in the cytoplasm. catechol 1,2-dioxygenase (EC 1.13.11.1), encoded by HMPREF1306_RS14260 or WP_004175986.1 or WP_004175986.1 or HMPREF1306_RS14260. MetaNetX MNXR1048.
- cis,cis-Muconate + H+ ⇌ mucolactone in the cytoplasm. muconate cycloisomerase (EC 5.5.1.1), encoded by HMPREF1306_RS14250 or WP_004151233.1. MetaNetX MNXR3656.
- benzoate + H+ + NADPH + O2 → cis-1,2-dihydroxycyclohexa-3,5-diene-1-carboxylate + NADP+ in the cytoplasm. Benzoate 1,2-dioxygenase, NADP (EC 1.14.12.10), encoded by HMPREF1306_RS14270 or HMPREF1306_RS14265. MetaNetX MNXR16233.
- H+ + NADH + O2 + Toluate → cis-1,2-Dihydroxy-4-methylcyclohexa-3,5-diene-1-carboxylate + NAD+ in the cytoplasm. benzoate 1,2-dioxygenase, encoded by HMPREF1306_RS18395.
- Benzoylformate + H+ ⇌ Benzaldehyde + CO2 in the cytoplasm. benzoylformate carboxy-lyase, encoded by HMPREF1306_RS17200 or HMPREF1306_RS18385.
- H+ + m-toluate + NADH + O2 → 1,6-Dihydroxy-5-methylcyclohexa-2,4-dienecarboxylate + NAD+ in the cytoplasm. benzoate 1,2-dioxygenase, encoded by HMPREF1306_RS18395.
- 4-Carboxy-2-hydroxymuconate semialdehyde + H2O ⇌ 4-Carboxy-2-oxo-4-pentenoate + Formate + H+ in the cytoplasm. 4-Carboxy-2-hydroxymuconate semialdehyde Hydrolase, encoded by HMPREF1306_RS07725.
- 2-Carboxy-2,5-dihydro-5-oxofuran-2-acetate + H+ → 5-Oxo-4,5-dihydrofuran-2-acetate + CO2 in the cytoplasm. 4-carboxymuconolactone decarboxylase (EC 4.1.1.44), encoded by HMPREF1306_RS15955 or WP_004143067.1 or WP_004181228.1 or HMPREF1306_RS15425 or HMPREF1306_RS02730 or WP_004181631.1 or HMPREF1306_RS07130. MetaNetX MNXR228.
- 3-Chlorocatechol + O2 ⇌ 2-Chloro-cis,cis-muconate + 2 H+ in the cytoplasm. catechol:oxygen 1,2-oxidoreductase, encoded by WP_004175986.1 or HMPREF1306_RS14260.
- O2 + 3,4,6-Trichlorocatechol ⇌ 2 H+ + 2,3,5-Trichloro-cis,cis-muconate in the cytoplasm. catechol:oxygen 1,2-oxidoreductase, encoded by HMPREF1306_RS14260 or WP_004175986.1.
- 4-Chlorocatechol + O2 ⇌ 3-Chloro-cis,cis-muconate + 2 H+ in the cytoplasm. catechol 1,2-dioxygenase, encoded by WP_004175986.1 or HMPREF1306_RS14260.

Genes: HMPREF1306_RS14255, WP_004175282.1, HMPREF1306_RS11300, HMPREF1306_RS13880, HMPREF1306_RS13885, HMPREF1306_RS14270, HMPREF1306_RS14265, HMPREF1306_RS14280, WP_002893888.1, HMPREF1306_RS18395, HMPREF1306_RS17200, HMPREF1306_RS18385, HMPREF1306_RS14260, WP_004175986.1, HMPREF1306_RS07725, HMPREF1306_RS15955, WP_004143067.1, WP_004181228.1, HMPREF1306_RS15425, HMPREF1306_RS02730, WP_004181631.1, HMPREF1306_RS07130, HMPREF1306_RS14250, WP_004151233.1, HMPREF1306_RS14715, HMPREF1306_RS15960, WP_004179694.1, HMPREF1306_RS15965

Subsystem: Benzoate degradation